A KEGG organism pathway
Organism: Variovorax sp. 38R (Prokaryotes > Bacteria > Betaproteobacteria > Variovorax)
Derived from the reference map by orthology, which does not show that the pathway is active here.
Only part of this genome's gene assignments is listed here.

## Reactions
  Propenoyl-CoA <=> 3-Hydroxypropionyl-CoA. 3-Hydroxypropionyl-CoA <=> Propenoyl-CoA + H2O (R03045, EC 4.2.1.17). Catalysed by 3-hydroxyacyl-CoA dehydrogenase / enoyl-CoA hydratase / 3-hydroxybutyryl-CoA epimerase / enoyl-CoA isomerase: fadB (IG196_26725).
  Propanoyl-CoA => (S)-Methylmalonyl-CoA. ATP + Propanoyl-CoA + HCO3- <=> ADP + Orthophosphate + (S)-Methylmalonyl-CoA (R01859, EC 6.4.1.3). Catalysed by propionyl-CoA carboxylase alpha subunit: accC (IG196_18160).
  (R)-Methylmalonyl-CoA <=> Succinyl-CoA (R00833, EC 5.4.99.2). Catalysed by methylmalonyl-CoA mutase: scpA (IG196_18180); methylmalonyl-CoA mutase, C-terminal domain: IG196_24670.
  Oxaloacetate + Propanoyl-CoA <=> 2-Methylcitrate. 2-Methylcitrate + CoA <=> Propanoyl-CoA + Oxaloacetate + H2O (R00931, EC 2.3.3.5). Catalysed by 2-methylcitrate synthase: prpC (IG196_22950).
  2-Methylcitrate => 2-Methyl-trans-aconitate. 2-Methylcitrate <=> 2-Methyl-trans-aconitate + H2O (R11263, EC 4.2.1.117). Catalysed by 2-methylcitrate dehydratase (2-methyl-trans-aconitate forming): acnD (IG196_22955).
  2-Methyl-trans-aconitate <=> (Z)-But-2-ene-1,2,3-tricarboxylate (R11264, EC 5.3.3.-). Catalysed by 2-methylaconitate isomerase: prpF (IG196_22960).
  (2S,3R)-3-Hydroxybutane-1,2,3-tricarboxylate <=> Succinate. (2S,3R)-3-Hydroxybutane-1,2,3-tricarboxylate <=> Pyruvate + Succinate (R00409, EC 4.1.3.30). Catalysed by isocitrate/methylisocitrate lyase: aceA (IG196_19545).
  Propanoyl-CoA <=> Propionyladenylate. Propionyladenylate + CoA <=> AMP + Propanoyl-CoA (R00926, EC 6.2.1.1, 6.2.1.17). Catalysed by acetyl-CoA synthetase: acs (IG196_13275); propionyl-CoA synthetase: IG196_17860.
  Propionyladenylate <=> Propanoate. ATP + Propanoate <=> Diphosphate + Propionyladenylate (R01354, EC 6.2.1.1, 6.2.1.17). Catalysed by acetyl-CoA synthetase: acs; propionyl-CoA synthetase: IG196_17860.
  Thiamin diphosphate + 2-Oxobutanoate => 2-(alpha-Hydroxypropyl)thiamine diphosphate. 2-Oxobutanoate + Thiamin diphosphate <=> 2-(alpha-Hydroxypropyl)thiamine diphosphate + CO2 (R10996, EC 1.2.4.4). Catalysed by 2-oxoisovalerate dehydrogenase E1 component subunit alpha: IG196_06510.
  2-(alpha-Hydroxypropyl)thiamine diphosphate + Enzyme N6-(lipoyl)lysine <=> Enzyme N6-(S-propyldihydrolipoyl)lysine + Thiamin diphosphate (R10997, EC 1.2.4.4). Catalysed by 2-oxoisovalerate dehydrogenase E1 component subunit alpha: IG196_06510.
  Enzyme N6-(dihydrolipoyl)lysine => Enzyme N6-(lipoyl)lysine. Enzyme N6-(dihydrolipoyl)lysine + NAD+ <=> Enzyme N6-(lipoyl)lysine + NADH + H+ (R07618, EC 1.8.1.4). Catalysed by dihydrolipoyl dehydrogenase: lpdA (IG196_17845), lpdA (IG196_17900).
  beta-Alanine <=> 3-Oxopropanoate. beta-Alanine + 2-Oxoglutarate <=> 3-Oxopropanoate + L-Glutamate (R00908, EC 2.6.1.19). Catalysed by 4-aminobutyrate aminotransferase: gabT (IG196_18215).
  Acetyl-CoA => Malonyl-CoA. ATP + Acetyl-CoA + HCO3- <=> ADP + Orthophosphate + Malonyl-CoA (R00742, EC 6.4.1.2). Catalysed by acetyl-CoA carboxylase, biotin carboxylase subunit: accC (IG196_03150); acetyl-CoA carboxylase carboxyl transferase subunit alpha: IG196_12875; acetyl-CoA carboxylase carboxyl transferase subunit beta: IG196_06260.
  Succinate <=> Succinyl-CoA. ATP + Succinate + CoA <=> ADP + Orthophosphate + Succinyl-CoA (R00405, EC 6.2.1.5). Catalysed by succinyl-CoA synthetase alpha subunit: sucD (IG196_30140); succinyl-CoA synthetase beta subunit: sucC (IG196_30145).

The pathway described above: Propanoate metabolism - Variovorax sp. 38R
KEGG pathway vav00640
Class: Metabolism > Carbohydrate metabolism

## Modules complete in this genome
  Methylcitrate cycle (M00982)
